Serotonin and melatonin biosynthesis in Homo sapiens
Subsystem of blankName (saracardoso/Metabolic_Models), a genome-scale metabolic model of Homo sapiens. It holds 13 reactions and 29 genes.

reaction | equation | compartment | EC | gene rule | PMID
MAR04537 | O2 + tetrahydrobiopterin + tryptophan → 4alpha-hydroxytetrahydrobiopterin + 5-hydroxy-L-tryptophan | cytosol | 1.14.16.4 | TPH1 or TPH2 | -
MAR04545 | 5-hydroxy-L-tryptophan + H+ → CO2 + serotonin | cytosol | 4.1.1.28 | DDC | 11513473
MAR04546 | acetyl-CoA + serotonin → CoA + H+ + N-acetyl-serotonin | cytosol | 2.3.1.87 | AANAT | -
MAR04547 | N-acetyl-serotonin + SAM → H+ + melatonin + SAH | cytosol | 2.1.1.4 | ASMT | -
MAR04548 | 6-hydroxymelatonin + H+ ⇌ hydroxide + melatonin | cytosol | 1.14.14.1 | CYP1B1 or CYP1A1 or CYP1A2 | 12044950
MAR04552 | hydroxide + melatonin → melatonin radical | cytosol | - | - | 12044950 Closed in the default model.
MAR04550 | melatonin + O2 → formyl-N-acetyl-5-methoxykynurenamine | cytosol | 1.13.11.52 | IDO1 or IDO2 | 12044950, 12044950 Closed in the default model.
MAR04558 | H2O + O2 + serotonin → 5-hydroxyindoleacetaldehyde + H+ + H2O2 + NH3 | cytosol | 1.4.3.4 | MAOB or MAOA | -
MAR04559 | 5-hydroxyindoleacetaldehyde + H2O + NAD+ → 5-hydroxyindoleacetate + 2 H+ + NADH | cytosol | 1.2.1.3 | ALDH3A2 or ALDH2 or ALDH1B1 or ALDH9A1 or ALDH7A1 | 8155713, 8605195 Closed in the default model.
MAR04560 | 5-hydroxyindoleacetaldehyde + H2O + O2 → 5-hydroxyindoleacetate + H+ + H2O2 | cytosol | 1.2.3.1 | AOX1 | 11569919, 16143537
MAR04561 | 5-hydroxyindoleacetaldehyde + H+ + NADPH ⇌ 5-hydroxytryptophol + NADP+ | cytosol | 1.1.1.1 | ADHFE1 or ADH6 or ADH1A or ADH7 or ADH1B or ADH5 or ADH4 or ADH1C | 10336614, 10336614, 10336614
MAR04563 | 5-hydroxytryptophol + SAM → 5-methoxytryptophol + H+ + SAH | cytosol | 2.1.1.6 | COMT or LRRC51 or TOMT | 7743212, 11821057
MAR04553 | cyclic-3-hydroxymelatonin + H2O → hydroxide + melatonin radical | cytosol | - | - | 12044950 Closed in the default model.